Triacylglycerol Degradation TG(18:3(6Z,9Z,12Z)/18:3(6Z,9Z,12Z)/18:0) (SMP0013249, PW014113)

Organism: Arabidopsis thaliana
Category: Metabolite Pathway / Metabolic

Summary:
In higher plants, the primary seed storage reserve is triacylglycerol rather than carbohydrates. Thus, triacylglycerol degradation is an important pathway from which plants obtain energy for growth. First, triacylglycerol lipase, an enzyme localized to the oil body (storage vacuole) membrane, catalyzes the conversion of a triglyceride into a 1,2-diglyceride. Second, the predicted enzyme diglyceride lipase (coloured orange in the image) is theorized to catalyze the conversion of a 1,2-diglyceride iinto a 2-acylglycerol. Third, a 2-acylglycerol is spontaneously converted into a 1-monoglyceride. Fourth, acylhydrolase catalyzes the conversion of a 1-monoglyceride into glycerol. Fifth, glycerol kinase catalyzes the conversion of glycerol into glycerol 3-phosphate. Sixth, glycerol-3-phosphate dehydrogenase (coloured dark green in the image), localized to the mitochondrial inner membrane, catalyzes the conversion of glycerol 3-phosphate into glycerone phosphate.

Reactions:
1. Water + TG(18:3(6Z,9Z,12Z)/18:3(6Z,9Z,12Z)/18:0) => Stearic acid + Hydrogen Ion + DG(18:3(6Z,9Z,12Z)/18:3(6Z,9Z,12Z)/0:0); catalysed by triacylglycerol lipase (SDP1); EC 3.1.1.3
2. Water + DG(18:3(6Z,9Z,12Z)/18:3(6Z,9Z,12Z)/0:0) => Gamma-Linolenic acid + MG(0:0/18:3(6Z,9Z,12Z)/0:0) + Hydrogen Ion; catalysed by diglyceride lipase (?); EC 3.1.1.34/3.1.1.79
3. MG(0:0/18:3(6Z,9Z,12Z)/0:0) => MG(18:3(6Z,9Z,12Z)/0:0/0:0); spontaneous
4. Water + MG(18:3(6Z,9Z,12Z)/0:0/0:0) => Glycerol + Gamma-Linolenic acid + Hydrogen Ion; catalysed by acylhydrolase (DSEL); EC 3.1.1.23
5. Glycerol + Adenosine triphosphate <=> Adenosine diphosphate + Hydrogen Ion + Glycerol 3-phosphate; catalysed by glycerol kinase (NHO1); EC 2.7.1.30
6. Transport: Glycerol 3-phosphate [Cytosol] => Glycerol 3-phosphate [Mitochondrial Inner Membrane]; transporter: glycerol 3-phosphate transporter (?)
7. Glycerol 3-phosphate + an electron-transfer quinone => Glycerone phosphate + electron-transfer quinol; catalysed by glycerol-3-phosphate dehydrogenase (SDP6); EC 1.1.5.3

Linked pathways:
diacylglycerol and triacylglycerol biosynthesis via TG(18:3(6Z,9Z,12Z)/18:3(6Z,9Z,12Z)/18:0)

Proteins:
glycerol kinase (NHO1, Q9M8L4); acylhydrolase (DSEL, O49523); glycerol 3-phosphate transporter (?, Z0Z000); glycerol-3-phosphate dehydrogenase (SDP6, Q9SS48); diglyceride lipase (?, Z0Z000); triacylglycerol lipase (SDP1, Q9LZA6)

Metabolites:
Adenosine diphosphate; Adenosine triphosphate; DG(18:3(6Z,9Z,12Z)/18:3(6Z,9Z,12Z)/0:0); Gamma-Linolenic acid; Glycerol; Glycerol 3-phosphate; Glycerone phosphate; Hydrogen Ion; MG(0:0/18:3(6Z,9Z,12Z)/0:0); MG(18:3(6Z,9Z,12Z)/0:0/0:0); Stearic acid; TG(18:3(6Z,9Z,12Z)/18:3(6Z,9Z,12Z)/18:0); Water; an electron-transfer quinone; electron-transfer quinol

References:
PMID 22303259, PMID 21477884, PMID 14756771, PMID 12586344, PMID 11130712, PMID 27862469, PMID 11130713